Cysteine Metabolism in an organism or community that the file does not name
Subsystem of JX_bin_12_pep (JianfengLiu1/Biohydrogen_GEMs_iMeta), a genome-scale metabolic model of an organism or community that the file does not name. It holds 9 reactions and 4 genes.
The model file names no subsystems; reactions are grouped by the subsystem or pathway that their identifiers have in BiGG, VMH, KEGG or MetaCyc, so a group may be only a fragment of its pathway.

1. Alanyl aminopeptidase (cys-gly), EC 3.4.11.1, 3.4.11.2, 3.4.11.23, 3.4.13.-, 3.4.13.18
   Cys Gly + H2O => L-Cysteine + Glycine  (cytosol)
   Genes: JX_bin_12_GM000038 or JX_bin_12_GM000903
   Rhea 28783, 28784; KEGG R00899; MetaNetX MNXR95828

2. Cysteine Desulfhydrase, EC 4.4.1.1, 4.4.1.28, 4.4.1.8
   L-Cysteine + H2O => Hydrogen sulfide + Ammonium + Pyruvate  (cytosol)
   Genes: JX_bin_12_GM001486
   Rhea 24931, 24932; KEGG R00782; MetaNetX MNXR96994

3. Cysteine synthase, EC 2.5.1.47, 2.5.1.65
   O-Acetyl-L-serine + Hydrogen sulfide => Acetate + L-Cysteine + H+  (cytosol)
   Genes: JX_bin_12_GM000497
   Rhea 14829, 14830; KEGG R00897; MetaNetX MNXR97007

4. Cysteine desulfurase
   L-Cysteine <=> L-Alanine + Sulfur  (cytosol)

5. Cysteine synthase, EC 2.5.1.47, 2.5.1.65
   O-Acetyl-L-serine + Hydrogen sulfide => Acetate + L-Cysteine + H+  (cytosol)
   Genes: JX_bin_12_GM000497
   Rhea 14829, 14830; KEGG R00897; MetaNetX MNXR97007

6. Serine O-acetyltransferase, EC 2.3.1.30
   Acetyl-CoA + L-Serine <=> O-Acetyl-L-serine + Coenzyme A  (cytosol)
   Rhea 24560, 24561; KEGG R00586; MetaNetX MNXR104275

7. Cysteine synthase  Thiosulfate, EC 2.5.1.47, 2.5.1.49, 4.2.99.8
   O-Acetyl-L-serine + Reduced thioredoxin + Thiosulfate => Acetate + L-Cysteine + H+ + Sulfite + Oxidized thioredoxin  (cytosol)
   Genes: JX_bin_12_GM000497
   KEGG R04859; MetaNetX MNXR95636

8. O-acetyl-L-serine sulfhydrylase, EC 2.5.1.47
   O-Acetyl-L-serine + Thiosulfate => Acetate + S-Sulfo-L-cysteine  (cytosol)
   Genes: JX_bin_12_GM000497
   Rhea 30891, 30892; KEGG R03132; MetaNetX MNXR95415

9. S-sulfo-L-cysteine sulfite lyase
   2 Reduced glutathione + S-Sulfo-L-cysteine => L-Cysteine + Oxidized glutathione + H+ + Sulfite  (cytosol)
   MetaNetX MNXR104299